Fatty acid metabolism - Peptostreptococcus anaerobius
KEGG pathway panb01212
Organism: Peptostreptococcus anaerobius (Prokaryotes > Bacteria > Clostridia > Peptostreptococcus)
Genes are placed on KEGG's reference pathway by orthology. The organism may not use every step.
Only part of this genome's gene assignments is listed here.
Class: Pathway map

[Reactions]
Acetyl-[acyl-carrier protein] + Malonyl-[acyl-carrier protein] => Acetoacetyl-[acp]. Acetyl-[acyl-carrier protein] + Malonyl-[acyl-carrier protein] <=> Acetoacetyl-[acp] + CO2 + Acyl-carrier protein (R04355, EC 2.3.1.179). Catalysed by 3-oxoacyl-[acyl-carrier-protein] synthase II: fabF (M1L67_08465).
Butyryl-[acp] + Malonyl-[acyl-carrier protein] => 3-Oxohexanoyl-[acp]. Butyryl-[acp] + Malonyl-[acyl-carrier protein] <=> 3-Oxohexanoyl-[acp] + CO2 + Acyl-carrier protein (R04952, EC 2.3.1.179). Catalysed by 3-oxoacyl-[acyl-carrier-protein] synthase II: fabF.
Hexanoyl-[acp] + Malonyl-[acyl-carrier protein] => 3-Oxooctanoyl-[acp]. Hexanoyl-[acp] + Malonyl-[acyl-carrier protein] <=> 3-Oxooctanoyl-[acp] + CO2 + Acyl-carrier protein (R04957, EC 2.3.1.179). Catalysed by 3-oxoacyl-[acyl-carrier-protein] synthase II: fabF.
Octanoyl-[acp] + Malonyl-[acyl-carrier protein] => 3-Oxodecanoyl-[acp]. Octanoyl-[acp] + Malonyl-[acyl-carrier protein] <=> 3-Oxodecanoyl-[acp] + CO2 + Acyl-carrier protein (R04960, EC 2.3.1.179). Catalysed by 3-oxoacyl-[acyl-carrier-protein] synthase II: fabF.
Decanoyl-[acp] + Malonyl-[acyl-carrier protein] => 3-Oxododecanoyl-[acp]. Decanoyl-[acp] + Malonyl-[acyl-carrier protein] <=> 3-Oxododecanoyl-[acp] + CO2 + Acyl-carrier protein (R04963, EC 2.3.1.179). Catalysed by 3-oxoacyl-[acyl-carrier-protein] synthase II: fabF.
Dodecanoyl-[acyl-carrier protein] + Malonyl-[acyl-carrier protein] => 3-Oxotetradecanoyl-[acp]. Dodecanoyl-[acyl-carrier protein] + Malonyl-[acyl-carrier protein] <=> 3-Oxotetradecanoyl-[acp] + CO2 + Acyl-carrier protein (R04726, EC 2.3.1.179). Catalysed by 3-oxoacyl-[acyl-carrier-protein] synthase II: fabF.
Tetradecanoyl-[acp] + Malonyl-[acyl-carrier protein] => 3-Oxohexadecanoyl-[acp]. Tetradecanoyl-[acp] + Malonyl-[acyl-carrier protein] <=> 3-Oxohexadecanoyl-[acp] + CO2 + Acyl-carrier protein (R04968, EC 2.3.1.179). Catalysed by 3-oxoacyl-[acyl-carrier-protein] synthase II: fabF.
Acetyl-CoA => Malonyl-CoA. ATP + Acetyl-CoA + HCO3- <=> ADP + Orthophosphate + Malonyl-CoA (R00742, EC 6.4.1.2). Catalysed by acetyl-CoA carboxylase, biotin carboxylase subunit: accC (M1L67_08510); acetyl-CoA carboxylase carboxyl transferase subunit beta: accD (M1L67_08505).
Hexadecanoyl-[acp] => 3-Oxostearoyl-[acp]. Hexadecanoyl-[acp] + Malonyl-[acyl-carrier protein] <=> 3-Oxostearoyl-[acp] + Acyl-carrier protein + CO2 (R07762, EC 2.3.1.179). Catalysed by 3-oxoacyl-[acyl-carrier-protein] synthase II: fabF.

[Modules complete in this genome]
Fatty acid biosynthesis, elongation (M00083)
